# Nucleotide metabolism - Anaerotruncus colihominis
KEGG pathway acol01232
Organism: Anaerotruncus colihominis (Prokaryotes > Bacteria > Clostridia > Anaerotruncus)
Projected from a reference pathway through KEGG orthologs, so not all of it need apply to this organism.
Class: Pathway map

Adenine ribonucleotide degradation, AMP => Urate (module M00958, partly present)
(1) AMP => IMP. Reaction R00181. No gene is listed for this step.
(2) IMP => Inosine. IMP + H2O <=> Inosine + Orthophosphate (R01126, EC 3.1.3.5). Catalysed by 5'-nucleotidase / UDP-sugar diphosphatase: K5I23_01795.
(3) From the substrate of step 1: AMP => Adenosine. AMP + H2O <=> Adenosine + Orthophosphate (R00183, EC 3.1.3.5). Catalysed by 5'-nucleotidase / UDP-sugar diphosphatase: K5I23_01795.
(4) Adenosine => Inosine. Adenosine + H2O <=> Inosine + Ammonia (R01560, EC 3.5.4.4). Catalysed by adenosine deaminase: add (K5I23_12260).
(5) Inosine <=> Hypoxanthine. Inosine + Orthophosphate <=> Hypoxanthine + alpha-D-Ribose 1-phosphate (R01863, EC 2.4.2.1). Catalysed by purine-nucleoside phosphorylase: K5I23_00985.
(6) Hypoxanthine => Xanthine. Hypoxanthine + NAD+ + H2O <=> Xanthine + NADH + H+ (R01768, EC 1.17.1.4). Catalysed by xanthine dehydrogenase molybdenum-binding subunit: xdhA (K5I23_02960); xanthine dehydrogenase FAD-binding subunit: xdhB (K5I23_02955).
(7) Xanthine => Urate. Xanthine + NAD+ + H2O <=> Urate + NADH + H+ (R02103, EC 1.17.1.4). Catalysed by xanthine dehydrogenase molybdenum-binding subunit: xdhA; xanthine dehydrogenase FAD-binding subunit: xdhB.

Guanine ribonucleotide biosynthesis, IMP => GDP,GTP (module M00050, partly present)
(1) IMP => Xanthosine 5'-phosphate. IMP + NAD+ + H2O <=> Xanthosine 5'-phosphate + NADH + H+ (R01130, EC 1.1.1.205). Catalysed by IMP dehydrogenase: guaB (K5I23_14745).
(2) Xanthosine 5'-phosphate => GMP. ATP + Xanthosine 5'-phosphate + Ammonia <=> AMP + Diphosphate + GMP (R01230, EC 6.3.5.2). Catalysed by GMP synthase (glutamine-hydrolysing): guaA (K5I23_12800). Alternatively: ATP + Xanthosine 5'-phosphate + L-Glutamine + H2O <=> AMP + Diphosphate + GMP + L-Glutamate (R01231, EC 6.3.5.2). Catalysed by GMP synthase (glutamine-hydrolysing): guaA.
(3) GMP <=> GDP. ATP + GMP <=> ADP + GDP (R00332, EC 2.7.4.8). Catalysed by guanylate kinase: gmk (K5I23_09690).
(4) GDP <=> GTP. Reaction R00330. No gene is listed for this step.

Pyrimidine deoxyribonucleotide biosynthesis, UDP => dTTP (module M00938, partly present)
(1) UDP <=> dUDP. dUDP + Thioredoxin disulfide + H2O <=> Thioredoxin + UDP (R02018, EC 1.17.4.1). Catalysed by ribonucleoside-diphosphate reductase alpha chain: K5I23_07485.
(2) dUDP <=> dUTP. Reaction R02331. No gene is listed for this step.
(3) dUTP => dUMP. dUTP + H2O <=> dUMP + Diphosphate (R02100, EC 3.6.1.23). Catalysed by dUTP diphosphatase: dut (K5I23_08560).
(4) dUMP => dTMP. 5,10-Methylenetetrahydrofolate + dUMP + NADPH + H+ <=> Tetrahydrofolate + dTMP + NADP+ (R06613, EC 2.1.1.148). Catalysed by thymidylate synthase (FAD): thyX (K5I23_11695).
(5) dTMP => dTDP. ATP + dTMP <=> ADP + dTDP (R02094, EC 2.7.4.9). Catalysed by dTMP kinase: K5I23_11700.
(6) dTDP <=> dTTP. Reaction R02093. No gene is listed for this step.

Adenine ribonucleotide biosynthesis, IMP => ADP,ATP (module M00049, partly present)
(1) IMP => N6-(1,2-Dicarboxyethyl)-AMP. GTP + IMP + L-Aspartate <=> GDP + Orthophosphate + N6-(1,2-Dicarboxyethyl)-AMP (R01135, EC 6.3.4.4). Catalysed by adenylosuccinate synthase: K5I23_06480.
(2) N6-(1,2-Dicarboxyethyl)-AMP => AMP. N6-(1,2-Dicarboxyethyl)-AMP <=> Fumarate + AMP (R01083, EC 4.3.2.2). Catalysed by adenylosuccinate lyase: purB (K5I23_16590).
(3) AMP <=> ADP. ATP + AMP <=> 2 ADP (R00127, EC 2.7.4.3). Catalysed by adenylate kinase: K5I23_07920.
(4) ADP <=> ATP. Reaction R00331. No gene is listed for this step.

Pyrimidine ribonucleotide biosynthesis, UMP => UDP/UTP,CDP/CTP (module M00052, partly present)
(1) UMP <=> UDP. ATP + UMP <=> ADP + UDP (R00158, EC 2.7.4.22). Catalysed by uridylate kinase: pyrH (K5I23_15755).
(2) UDP <=> UTP. Reaction R00156. No gene is listed for this step.
(3) UTP => CTP. ATP + UTP + Ammonia <=> ADP + Orthophosphate + CTP (R00571, EC 6.3.4.2). Catalysed by CTP synthase: K5I23_03075. Alternatively: ATP + UTP + L-Glutamine + H2O <=> ADP + Orthophosphate + CTP + L-Glutamate (R00573, EC 6.3.4.2). Catalysed by CTP synthase: K5I23_03075.
(4) CTP <=> CDP. Reaction R00570. No gene is listed for this step.

Guanine ribonucleotide degradation, GMP => Urate (module M00959, partly present)
(1) GMP => Guanosine. GMP + H2O <=> Guanosine + Orthophosphate (R01227, EC 3.1.3.5). Catalysed by 5'-nucleotidase / UDP-sugar diphosphatase: K5I23_01795.
(2) Guanosine <=> Guanine. Guanosine + Orthophosphate <=> Guanine + alpha-D-Ribose 1-phosphate (R02147, EC 2.4.2.1). Catalysed by purine-nucleoside phosphorylase: K5I23_00985.
(3) Guanine => Xanthine. Guanine + H2O <=> Xanthine + Ammonia (R01676, EC 3.5.4.3). Catalysed by guanine deaminase: K5I23_02970.
(4) Xanthine => Urate. Reaction R02103 (xdhA, xdhB), as in step 7 of module M00958.

Further reactions
ADP => dADP. dADP + Thioredoxin disulfide + H2O <=> Thioredoxin + ADP (R02017, EC 1.17.4.1). Catalysed by ribonucleoside-diphosphate reductase alpha chain: K5I23_07485.
GDP => dGDP. dGDP + Thioredoxin disulfide + H2O <=> GDP + Thioredoxin (R02019, EC 1.17.4.1). Catalysed by ribonucleoside-diphosphate reductase alpha chain: K5I23_07485.
CDP => dCDP. dCDP + Thioredoxin disulfide + H2O <=> Thioredoxin + CDP (R02024, EC 1.17.4.1). Catalysed by ribonucleoside-diphosphate reductase alpha chain: K5I23_07485.
Adenine => Hypoxanthine. Adenine + H2O <=> Hypoxanthine + Ammonia (R01244, EC 3.5.4.2). Catalysed by adenine deaminase: ade (K5I23_17155).
Hypoxanthine => IMP. IMP + Diphosphate <=> Hypoxanthine + 5-Phospho-alpha-D-ribose 1-diphosphate (R01132, EC 2.4.2.8). Catalysed by hypoxanthine phosphoribosyltransferase: hpt (K5I23_12050).
dGTP => Deoxyguanosine. dGTP + H2O <=> Deoxyguanosine + Triphosphate (R01856, EC 3.1.5.1). Catalysed by dGTPase: K5I23_11930.
dGMP => Deoxyguanosine. dGMP + H2O <=> Deoxyguanosine + Orthophosphate (R01968, EC 3.1.3.5, 3.1.3.89). Catalysed by 5'-deoxynucleotidase: yfbR (K5I23_08080); 5'-nucleotidase / UDP-sugar diphosphatase: K5I23_01795.
Deoxyguanosine <=> Guanine. Deoxyguanosine + Orthophosphate <=> Guanine + 2-Deoxy-D-ribose 1-phosphate (R01969, EC 2.4.2.1). Catalysed by purine-nucleoside phosphorylase: K5I23_00985.
Guanine => GMP. GMP + Diphosphate <=> Guanine + 5-Phospho-alpha-D-ribose 1-diphosphate (R01229, EC 2.4.2.22, 2.4.2.8). Catalysed by hypoxanthine phosphoribosyltransferase: hpt; xanthine phosphoribosyltransferase: K5I23_05025.
dGMP <=> dGDP. ATP + dGMP <=> ADP + dGDP (R02090, EC 2.7.4.8). Catalysed by guanylate kinase: gmk.
Cytosine => Uracil. Cytosine + H2O <=> Uracil + Ammonia (R00974, EC 3.5.4.1). Catalysed by cytosine/creatinine deaminase: codA (K5I23_04840), K5I23_06760, K5I23_07450.
Uracil => UMP. UMP + Diphosphate <=> Uracil + 5-Phospho-alpha-D-ribose 1-diphosphate (R00966, EC 2.4.2.9). Catalysed by uracil phosphoribosyltransferase: upp (K5I23_08970).
UMP => Uridine. UMP + H2O <=> Uridine + Orthophosphate (R00963, EC 3.1.3.5). Catalysed by 5'-nucleotidase / UDP-sugar diphosphatase: K5I23_01795.
Uridine => UMP. ATP + Uridine <=> ADP + UMP (R00964, EC 2.7.1.48). Catalysed by uridine kinase: K5I23_00955.
Uridine => UMP. GTP + Uridine <=> GDP + UMP (R00968, EC 2.7.1.48). Catalysed by uridine kinase: K5I23_00955.
Uridine <=> Uracil. Uridine + Orthophosphate <=> Uracil + alpha-D-Ribose 1-phosphate (R01876, EC 2.4.2.2, 2.4.2.3). Catalysed by pyrimidine-nucleoside phosphorylase: K5I23_06475; uridine phosphorylase: K5I23_03715, K5I23_08335, K5I23_08370.
CMP => Cytidine. CMP + H2O <=> Cytidine + Orthophosphate (R00511, EC 3.1.3.5). Catalysed by 5'-nucleotidase / UDP-sugar diphosphatase: K5I23_01795.
Cytidine => CMP. ATP + Cytidine <=> ADP + CMP (R00513, EC 2.7.1.213, 2.7.1.48). Catalysed by uridine kinase: K5I23_00955; cytidine kinase: K5I23_12490.
CMP <=> CDP. ATP + CMP <=> ADP + CDP (R00512, EC 2.7.4.25). Catalysed by CMP/dCMP kinase: cmk (K5I23_17045).
Cytidine => CMP. GTP + Cytidine <=> GDP + CMP (R00517, EC 2.7.1.48). Catalysed by uridine kinase: K5I23_00955.
Cytidine => Uridine. Cytidine + H2O <=> Uridine + Ammonia (R01878, EC 3.5.4.5). Catalysed by cytidine deaminase: K5I23_13185.
Cytidine <=> Cytosine. Cytidine + Orthophosphate <=> Cytosine + alpha-D-Ribose 1-phosphate (R02296, EC 2.4.2.2). Catalysed by pyrimidine-nucleoside phosphorylase: K5I23_06475.
dCMP => dUMP. dCMP + H2O <=> dUMP + Ammonia (R01663, EC 3.5.4.12). Catalysed by dCMP deaminase: K5I23_04045.
dUMP => dUDP. ATP + dUMP <=> ADP + dUDP (R02098, EC 2.7.4.9). Catalysed by dTMP kinase: K5I23_11700.
dUMP => Deoxyuridine. dUMP + H2O <=> Deoxyuridine + Orthophosphate (R02102, EC 3.1.3.5, 3.1.3.89). Catalysed by 5'-deoxynucleotidase: yfbR; 5'-nucleotidase / UDP-sugar diphosphatase: K5I23_01795.
dCMP => Deoxycytidine. dCMP + H2O <=> Deoxycytidine + Orthophosphate (R01664, EC 3.1.3.5, 3.1.3.89). Catalysed by 5'-deoxynucleotidase: yfbR; 5'-nucleotidase / UDP-sugar diphosphatase: K5I23_01795.
dCMP <=> dCDP. ATP + dCMP <=> ADP + dCDP (R01665, EC 2.7.4.25). Catalysed by CMP/dCMP kinase: cmk.
Deoxycytidine => Deoxyuridine. Deoxycytidine + H2O <=> Deoxyuridine + Ammonia (R02485, EC 3.5.4.5). Catalysed by cytidine deaminase: K5I23_13185.
dTMP => Thymidine. dTMP + H2O <=> Thymidine + Orthophosphate (R01569, EC 3.1.3.5, 3.1.3.89). Catalysed by 5'-deoxynucleotidase: yfbR; 5'-nucleotidase / UDP-sugar diphosphatase: K5I23_01795.
Thymidine <=> Thymine. Thymidine + Orthophosphate <=> Thymine + 2-Deoxy-D-ribose 1-phosphate (R01570, EC 2.4.2.2). Catalysed by pyrimidine-nucleoside phosphorylase: K5I23_06475.
dTTP => dTMP. dTTP + H2O <=> dTMP + Diphosphate (R11323, EC 3.6.1.9, 3.6.1.-). Catalysed by nucleoside triphosphate diphosphatase: mazG (K5I23_16985); nucleoside triphosphate pyrophosphatase: K5I23_08570.
Adenosine <=> Adenine. Adenosine + Orthophosphate <=> Adenine + alpha-D-Ribose 1-phosphate (R01561, EC 2.4.2.1). Catalysed by purine-nucleoside phosphorylase: K5I23_00985.
Xanthine => Xanthosine 5'-phosphate. Xanthosine 5'-phosphate + Diphosphate <=> Xanthine + 5-Phospho-alpha-D-ribose 1-diphosphate (R02142, EC 2.4.2.22, 2.4.2.8). Catalysed by hypoxanthine phosphoribosyltransferase: hpt; xanthine phosphoribosyltransferase: K5I23_05025.
Xanthosine 5'-phosphate => Xanthosine. Xanthosine 5'-phosphate + H2O <=> Xanthosine + Orthophosphate (R02719, EC 3.1.3.5). Catalysed by 5'-nucleotidase / UDP-sugar diphosphatase: K5I23_01795.
Xanthosine <=> Xanthine. Xanthosine + Orthophosphate <=> Xanthine + alpha-D-Ribose 1-phosphate (R02297, EC 2.4.2.1). Catalysed by purine-nucleoside phosphorylase: K5I23_00985.
ATP => ADP. ATP + H2O <=> ADP + Orthophosphate (R00086, EC 3.6.1.15). Catalysed by nucleoside-triphosphatase: K5I23_01540.
ATP => AMP. ATP + H2O <=> AMP + Diphosphate (R00087, EC 3.6.1.9). Catalysed by nucleoside triphosphate diphosphatase: mazG.
ATP => dATP. ATP + Formate <=> dATP + CO2 + H2O (R11634, EC 1.1.98.6). Catalysed by ribonucleoside-triphosphate reductase (formate): K5I23_08505.
GTP => GMP. GTP + H2O <=> GMP + Diphosphate (R00426, EC 3.6.1.9). Catalysed by nucleoside triphosphate diphosphatase: mazG.
GTP => dGTP. GTP + Formate <=> dGTP + CO2 + H2O (R11633, EC 1.1.98.6). Catalysed by ribonucleoside-triphosphate reductase (formate): K5I23_08505.
UTP => UMP. UTP + H2O <=> UMP + Diphosphate (R00662, EC 3.6.1.9, 3.6.1.-). Catalysed by nucleoside triphosphate diphosphatase: mazG; nucleoside triphosphate pyrophosphatase: K5I23_08570.
UTP => dUTP. UTP + Formate <=> dUTP + CO2 + H2O (R11635, EC 1.1.98.6). Catalysed by ribonucleoside-triphosphate reductase (formate): K5I23_08505.
CTP => CMP. CTP + H2O <=> CMP + Diphosphate (R00515, EC 3.6.1.9, 3.6.1.-). Catalysed by nucleoside triphosphate diphosphatase: mazG; nucleoside triphosphate pyrophosphatase: K5I23_08570.
CTP => dCTP. CTP + Formate <=> dCTP + CO2 + H2O (R11636, EC 1.1.98.6). Catalysed by ribonucleoside-triphosphate reductase (formate): K5I23_08505.
XTP => Xanthosine 5'-phosphate. XTP + H2O <=> Xanthosine 5'-phosphate + Diphosphate (R02720, EC 3.6.1.66). Catalysed by XTP/dITP diphosphohydrolase: rdgB (K5I23_00400).
dITP => 2'-Deoxyinosine 5'-phosphate. dITP + H2O <=> 2'-Deoxyinosine 5'-phosphate + Diphosphate (R03531, EC 3.6.1.66). Catalysed by XTP/dITP diphosphohydrolase: rdgB.
2'-Deoxyinosine 5'-phosphate => Deoxyinosine. 2'-Deoxyinosine 5'-phosphate + H2O <=> Deoxyinosine + Orthophosphate (R12958, EC 3.1.3.5, 3.1.3.89). Catalysed by 5'-deoxynucleotidase: yfbR; 5'-nucleotidase / UDP-sugar diphosphatase: K5I23_01795.
Deoxyinosine <=> Hypoxanthine. Deoxyinosine + Orthophosphate <=> Hypoxanthine + 2-Deoxy-D-ribose 1-phosphate (R02748, EC 2.4.2.1). Catalysed by purine-nucleoside phosphorylase: K5I23_00985.
dAMP <=> dADP. ATP + dAMP <=> ADP + dADP (R01547, EC 2.7.4.3). Catalysed by adenylate kinase: K5I23_07920.
dAMP => Deoxyadenosine. dAMP + H2O <=> Deoxyadenosine + Orthophosphate (R02088, EC 3.1.3.5, 3.1.3.89). Catalysed by 5'-deoxynucleotidase: yfbR; 5'-nucleotidase / UDP-sugar diphosphatase: K5I23_01795.
Deoxyadenosine => Deoxyinosine. Deoxyadenosine + H2O <=> Deoxyinosine + Ammonia (R02556, EC 3.5.4.4). Catalysed by adenosine deaminase: add.
Deoxyadenosine <=> Adenine. Deoxyadenosine + Orthophosphate <=> Adenine + 2-Deoxy-D-ribose 1-phosphate (R02557, EC 2.4.2.1). Catalysed by purine-nucleoside phosphorylase: K5I23_00985.
